Pathway: Metabolic pathways - Latimeria chalumnae (coelacanth) (part 11 of 13)
KEGG pathway lcm01100
Organism: Latimeria chalumnae (coelacanth) (Eukaryotes > Animals > Fishes > Coelacanthiformes)
Projected from a reference pathway through KEGG orthologs, so not all of it need apply to this organism.

[Further reactions]
  1-Alkyl-2-acylglycerol <=> 1-Alkyl-2-acylglycerophosphoethanolamine. CDP-ethanolamine + 1-Alkyl-2-acylglycerol <=> CMP + 1-Alkyl-2-acylglycerophosphoethanolamine (R06364, EC 2.7.8.1). Catalysed by ethanolaminephosphotransferase: 102347500, SELENOI; choline/ethanolamine phosphotransferase: CEPT1B.
  sn-Glycerol 3-phosphate <=> Glycerone phosphate. sn-Glycerol 3-phosphate + NAD+ <=> Glycerone phosphate + NADH + H+ (R00842, EC 1.1.1.8). Catalysed by glycerol-3-phosphate dehydrogenase (NAD+): GPD1B (102345318), GPD1L (102349298), 102356776.
  sn-Glycerol 3-phosphate <=> Glycerol. ATP + Glycerol <=> ADP + sn-Glycerol 3-phosphate (R00847, EC 2.7.1.30). Catalysed by glycerol kinase: GK (102351316).
  sn-Glycerol 3-phosphate <=> Glycerone phosphate. sn-Glycerol 3-phosphate + FAD <=> Glycerone phosphate + FADH2 (R00848, EC 1.1.5.3). Catalysed by glycerol-3-phosphate dehydrogenase: GPD2 (102361446).
  Acylglycerone phosphate <=> O-Alkylglycerone phosphate. Acylglycerone phosphate + Long-chain alcohol <=> O-Alkylglycerone phosphate + Long-chain acid anion (R04311, EC 2.5.1.26). Catalysed by alkyldihydroxyacetonephosphate synthase: AGPS (102349851).
  1-Alkyl-2-acetyl-sn-glycerol <=> 2-Acetyl-1-alkyl-sn-glycero-3-phosphocholine. CDP-choline + 1-Alkyl-2-acetyl-sn-glycerol <=> CMP + 2-Acetyl-1-alkyl-sn-glycero-3-phosphocholine (R04321, EC 2.7.8.2). Catalysed by diacylglycerol cholinephosphotransferase: CHPT1; choline/ethanolamine phosphotransferase: CEPT1B.
  2-Acetyl-1-alkyl-sn-glycero-3-phosphocholine <=> 1-Organyl-2-lyso-sn-glycero-3-phosphocholine. Acetyl-CoA + 1-Organyl-2-lyso-sn-glycero-3-phosphocholine <=> CoA + 2-Acetyl-1-alkyl-sn-glycero-3-phosphocholine (R03437, EC 2.3.1.67). Catalysed by lysophosphatidylcholine acyltransferase / lyso-PAF acetyltransferase: LPCAT2 (102350271), LPCAT1 (102364428); lysophospholipid acyltransferase: LPCAT4 (102365705).
  1-Organyl-2-lyso-sn-glycero-3-phosphocholine <=> 1-Radyl-2-acyl-sn-glycero-3-phosphocholine. Acyl-CoA + 1-Organyl-2-lyso-sn-glycero-3-phosphocholine <=> CoA + 1-Radyl-2-acyl-sn-glycero-3-phosphocholine (R03438, EC 2.3.1.23). Catalysed by lysophosphatidylcholine acyltransferase / lyso-PAF acetyltransferase: LPCAT2, LPCAT1.
  1-Organyl-2-lyso-sn-glycero-3-phosphocholine <=> 1-Radyl-2-acyl-sn-glycero-3-phosphocholine. 1-Radyl-2-acyl-sn-glycero-3-phosphocholine + H2O <=> 1-Organyl-2-lyso-sn-glycero-3-phosphocholine + Carboxylate (R07387, EC 3.1.1.4). Catalysed by secretory phospholipase A2: PLA2G1B, PROCA1, PLA2G12A, PLA2G3, PLA2G10, PLA2G12B, 106703488, 106705077; phospholipase B1, membrane-associated: PLB1, 106702515; cytosolic phospholipase A2: 102351206, PLA2G4A, PLA2G4F, 102360293.
  2-Acetyl-1-alkyl-sn-glycero-3-phosphocholine <=> 1-Organyl-2-lyso-sn-glycero-3-phosphocholine. 2-Acetyl-1-alkyl-sn-glycero-3-phosphocholine + H2O <=> 1-Organyl-2-lyso-sn-glycero-3-phosphocholine + Acetate (R04452, EC 3.1.1.47). Catalysed by platelet-activating factor acetylhydrolase: PAFAH2 (102355920), PLA2G7 (102362791); platelet-activating factor acetylhydrolase IB subunit alpha: PAFAH1B1A (102358277); platelet-activating factor acetylhydrolase IB subunit beta/gamma: PAFAH1B3 (102355754), PAFAH1B2 (102364415).
  1,2-Diacyl-sn-glycerol <=> Phosphatidate. ATP + 1,2-Diacyl-sn-glycerol <=> ADP + Phosphatidate (R02240, EC 2.7.1.107). Catalysed by diacylglycerol kinase (ATP): DGKG (102346112), SI:DKEY-172J4.3 (102353881), DGKD (102356117), DGKE (102356410), DGKZA (102357395), DGKH (102360050), DGKQ (102363626), DGKAA (102364090), DGKB (102364122).
  N-Acetyl-D-glucosamine 6-phosphate <=> D-Glucosamine 6-phosphate. N-Acetyl-D-glucosamine 6-phosphate + H2O <=> D-Glucosamine 6-phosphate + Acetate (R02059, EC 3.5.1.25). Catalysed by N-acetylglucosamine-6-phosphate deacetylase: AMDHD2 (102361190).
  cis-4-Hydroxy-D-proline <=> 1-Pyrroline-4-hydroxy-2-carboxylate. cis-4-Hydroxy-D-proline + Oxygen <=> 1-Pyrroline-4-hydroxy-2-carboxylate + Hydrogen peroxide (R04221, EC 1.4.3.3). Catalysed by D-amino-acid oxidase: DAO.
  3-(Methylthio)propanoate <=> 1,2-Dihydroxy-5-(methylthio)pent-1-en-3-one. 1,2-Dihydroxy-5-(methylthio)pent-1-en-3-one + Oxygen <=> 3-(Methylthio)propanoate + Formate + CO (R07363, EC 1.13.11.53). Catalysed by 1,2-dihydroxy-3-keto-5-methylthiopentene dioxygenase: ADI1.
  Phytic acid <=> 1-Diphosinositol pentakisphosphate. ATP + Phytic acid <=> ADP + 1-Diphosinositol pentakisphosphate (R05799, EC 2.7.4.24). Catalysed by inositol-hexakisphosphate/diphosphoinositol-pentakisphosphate 1-kinase: PPIP5K1A (102345812), PPIP5K2 (102349094).
  1-Diphosinositol pentakisphosphate <=> 1D-myo-Inositol 1,5-bis(diphosphate) 2,3,4,6-tetrakisphosphate. ATP + 1-Diphosinositol pentakisphosphate <=> ADP + 1D-myo-Inositol 1,5-bis(diphosphate) 2,3,4,6-tetrakisphosphate (R10548, EC 2.7.4.21). Catalysed by inositol-hexakisphosphate 5-kinase: IP6K3 (102346025), 102350667, IP6K1 (102359548), IP6K2B (102360018).
  Phytic acid <=> 5-PP-InsP5. ATP + Phytic acid <=> ADP + 5-PP-InsP5 (R09087, EC 2.7.4.21). Catalysed by inositol-hexakisphosphate 5-kinase: IP6K3, 102350667, IP6K1, IP6K2B.
  5-PP-InsP5 <=> 1D-myo-Inositol 1,5-bis(diphosphate) 2,3,4,6-tetrakisphosphate. ATP + 5-PP-InsP5 <=> ADP + 1D-myo-Inositol 1,5-bis(diphosphate) 2,3,4,6-tetrakisphosphate (R08964, EC 2.7.4.24). Catalysed by inositol-hexakisphosphate/diphosphoinositol-pentakisphosphate 1-kinase: PPIP5K1A, PPIP5K2.
  Calcidiol <=> Secalciferol. Calcidiol + 2 Reduced adrenal ferredoxin + 2 H+ + Oxygen <=> Secalciferol + 2 Oxidized adrenal ferredoxin + H2O (R09516, EC 1.14.15.16). Catalysed by vitamin D3 24-hydroxylase: CYP24A1 (102364004).
  Calcitriol <=> Calcitetrol. Calcitriol + 2 Reduced adrenal ferredoxin + 2 H+ + Oxygen <=> Calcitetrol + 2 Oxidized adrenal ferredoxin + H2O (R09515, EC 1.14.15.16). Catalysed by vitamin D3 24-hydroxylase: CYP24A1.
  1-Acylglycerol <=> 1-Acyl-sn-glycerol 3-phosphate. ATP + 1-Acylglycerol <=> ADP + 1-Acyl-sn-glycerol 3-phosphate (R02757, EC 2.7.1.94). Catalysed by acylglycerol kinase: AGK (102352004).
  1-Acylglycerol <=> 1,2-Diacyl-sn-glycerol. Acyl-CoA + 1-Acylglycerol <=> CoA + 1,2-Diacyl-sn-glycerol (R03755, EC 2.3.1.22). Catalysed by 2-acylglycerol O-acyltransferase 2: MOGAT2 (102350286).
  1-Acylglycerol <=> 1,2-Diacyl-sn-glycerol. 2,3-Dehydroacyl-CoA + 1-Acylglycerol <=> CoA + 1,2-Diacyl-sn-glycerol (R03756, EC 2.3.1.22). Catalysed by 2-acylglycerol O-acyltransferase 2: MOGAT2.
  Lactosylceramide <=> Globotriaosylceramide. H2O + Globotriaosylceramide <=> D-Galactose + Lactosylceramide (R05961, EC 3.2.1.22). Catalysed by alpha-galactosidase: GLA.
  Globotriaosylceramide <=> Globoside. H2O + Globoside <=> N-Acetyl-D-galactosamine + Globotriaosylceramide (R05963, EC 3.2.1.52). Catalysed by hexosaminidase: HEXB.
  Globoside <=> Galactosylgloboside. UDP-D-galactose + Globoside <=> UDP + Galactosylgloboside (R05964, EC 2.4.1.-). Catalysed by beta-1,3-galactosyltransferase 5: 102349667, B3GALT5.
  Galactosylgloboside <=> Monosialylgalactosylgloboside. CMP-N-acetylneuraminate + Galactosylgloboside <=> CMP + Monosialylgalactosylgloboside (R05967, EC 2.4.3.2). Catalysed by beta-galactoside alpha-2,3-sialyltransferase (sialyltransferase 4A): st3gal1A; beta-galactoside alpha-2,3-sialyltransferase (sialyltransferase 4B): ST3GAL2, st3gal1B.
  Monosialylgalactosylgloboside <=> V3(NeuAc)2-Gb5Cer. Monosialylgalactosylgloboside + CMP-N-acetylneuraminate <=> V3(NeuAc)2-Gb5Cer + CMP (R13175, EC 2.4.3.8). Catalysed by alpha-N-acetylneuraminate alpha-2,8-sialyltransferase (sialyltransferase 8A): ST8SIA1.
  Globoside <=> IV4-alpha-Gal-Gb4Cer. UDP-D-galactose + Globoside <=> UDP + IV4-alpha-Gal-Gb4Cer (R11376, EC 2.4.1.228). Catalysed by lactosylceramide 4-alpha-galactosyltransferase: A4GALT.
  NORint <=> NOR2 antigen. UDP-D-galactose + NORint <=> UDP + NOR2 antigen (R11377, EC 2.4.1.228). Catalysed by lactosylceramide 4-alpha-galactosyltransferase: A4GALT.
  Lactosylceramide <=> iGb3-Cer. UDP-D-galactose + Lactosylceramide <=> UDP + iGb3-Cer (R11320, EC 2.4.1.87). Catalysed by alpha-1,3-galactosyltransferase 2: 102357128.
  GM3 <=> GM2. UDP-N-acetyl-D-galactosamine + GM3 <=> UDP + GM2 (R05939, EC 2.4.1.92). Catalysed by (N-Acetylneuraminyl)-galactosylglucosylceramide N-acetylgalactosaminyltransferase: B4GALNT1B (102353417), B4GALNT1 (102354362).
  GM1 <=> GD1a. CMP-N-acetylneuraminate + GM1 <=> CMP + GD1a (R05942, EC 2.4.3.2). Catalysed by beta-galactoside alpha-2,3-sialyltransferase (sialyltransferase 4A): st3gal1A; beta-galactoside alpha-2,3-sialyltransferase (sialyltransferase 4B): ST3GAL2, st3gal1B.
  GD1a <=> GT1a. CMP-N-acetylneuraminate + GD1a <=> CMP + GT1a (R05943, EC 2.4.3.-). Catalysed by alpha-N-acetyl-neuraminate alpha-2,8-sialyltransferase (sialyltransferase 8E): ST8SIA5.
  GM2 <=> GM1. GM1 + H2O <=> GM2 + D-Galactose (R06010, EC 3.2.1.23). Catalysed by beta-galactosidase: GLB1.
  GM3 <=> GM2. GM2 + H2O <=> GM3 + N-Acetyl-D-galactosamine (R06004, EC 3.2.1.52). Catalysed by hexosaminidase: HEXB.
  GD3 <=> GD2. UDP-N-acetyl-D-galactosamine + GD3 <=> UDP + GD2 (R05946, EC 2.4.1.92). Catalysed by (N-Acetylneuraminyl)-galactosylglucosylceramide N-acetylgalactosaminyltransferase: B4GALNT1B, B4GALNT1.
  GD1b <=> GT1b. CMP-N-acetylneuraminate + GD1b <=> CMP + GT1b (R05949, EC 2.4.3.2). Catalysed by beta-galactoside alpha-2,3-sialyltransferase (sialyltransferase 4A): st3gal1A; beta-galactoside alpha-2,3-sialyltransferase (sialyltransferase 4B): ST3GAL2, st3gal1B.
  GT1b <=> GQ1b. CMP-N-acetylneuraminate + GT1b <=> CMP + GQ1b (R05950, EC 2.4.99.-). Catalysed by alpha-N-acetyl-neuraminate alpha-2,8-sialyltransferase (sialyltransferase 8E): ST8SIA5.
  GT3 <=> GT2. UDP-N-acetyl-D-galactosamine + GT3 <=> UDP + GT2 (R05952, EC 2.4.1.92). Catalysed by (N-Acetylneuraminyl)-galactosylglucosylceramide N-acetylgalactosaminyltransferase: B4GALNT1B, B4GALNT1.
  Choline phosphate <=> Choline. Choline phosphate + H2O <=> Choline + Orthophosphate (R06871, EC 3.1.3.75). Catalysed by phosphoethanolamine/phosphocholine phosphatase: PHOSPHO1 (102365260).
  Phosphatidylethanolamine <=> Phosphatidate. Phosphatidylethanolamine + H2O <=> Ethanolamine + Phosphatidate (R02051, EC 3.1.4.4). Catalysed by phospholipase D1/2: PLD2, PLD1; phospholipase D3/4: PLD4, PLD3, 102361756.
  Phosphatidylethanolamine <=> Phosphatidylserine. Phosphatidylethanolamine + L-Serine <=> Phosphatidylserine + Ethanolamine (R07376, EC 2.7.8.29). Catalysed by phosphatidylserine synthase 2: PTDSS2 (102358962).
  CDP-diacylglycerol <=> Phosphatidylglycerophosphate. CDP-diacylglycerol + sn-Glycerol 3-phosphate <=> CMP + Phosphatidylglycerophosphate (R01801, EC 2.7.8.5). Catalysed by CDP-diacylglycerol---glycerol-3-phosphate 3-phosphatidyltransferase: PGS1 (102346170).
  CDP-diacylglycerol + Phosphatidylglycerol <=> Cardiolipin. Phosphatidylglycerol + CDP-diacylglycerol <=> Cardiolipin + CMP (R02030, EC 2.7.8.41). Catalysed by cardiolipin synthase (CMP-forming): CRLS1 (102365030).
  D-Glucose 6-phosphate <=> D-Glucose. ATP + D-Glucose <=> ADP + D-Glucose 6-phosphate (R00299, EC 2.7.1.1, 2.7.1.2). Catalysed by hexokinase: HK3, HK2, HKDC1, HK1; glucokinase: GCK.
  D-Glucose 6-phosphate <=> D-Glucose. D-Glucose 6-phosphate + H2O <=> D-Glucose + Orthophosphate (R00303, EC 3.1.3.9). Catalysed by glucose-6-phosphatase: G6PC2, G6PC3, G6PC1A.2.
  D-Glucose 6-phosphate <=> D-Fructose 6-phosphate (R00771, EC 5.3.1.9). Catalysed by glucose-6-phosphate isomerase: GPIB.
  D-Glucose 6-phosphate <=> 1D-myo-Inositol 3-phosphate (R07324, EC 5.5.1.4). Catalysed by myo-inositol-1-phosphate synthase: ISYNA1 (102360996).
  D-Ornithine <=> 5-Amino-2-oxopentanoic acid. D-Ornithine + H2O + Oxygen <=> 5-Amino-2-oxopentanoic acid + Ammonia + Hydrogen peroxide (R02457, EC 1.4.3.3). Catalysed by D-amino-acid oxidase: DAO.
  Lactosylceramide <=> Glucosylceramide. Lactosylceramide + H2O <=> Glucosylceramide + D-Galactose (R03355, EC 3.2.1.23). Catalysed by beta-galactosidase: GLB1.
  Lactosylceramide <=> GA2. UDP-N-acetyl-D-galactosamine + Lactosylceramide <=> UDP + GA2 (R05938, EC 2.4.1.92). Catalysed by (N-Acetylneuraminyl)-galactosylglucosylceramide N-acetylgalactosaminyltransferase: B4GALNT1B, B4GALNT1.
  Asialo-GM1 <=> GM1b. CMP-N-acetylneuraminate + Asialo-GM1 <=> CMP + GM1b (R05957, EC 2.4.3.2). Catalysed by beta-galactoside alpha-2,3-sialyltransferase (sialyltransferase 4A): st3gal1A; beta-galactoside alpha-2,3-sialyltransferase (sialyltransferase 4B): ST3GAL2, st3gal1B.
  GM1b <=> GD1c. CMP-N-acetylneuraminate + GM1b <=> CMP + GD1c (R05958). Catalysed by alpha-N-acetyl-neuraminate alpha-2,8-sialyltransferase (sialyltransferase 8E): ST8SIA5.
  Lactosylceramide <=> Lactosylceramide sulfate. 3'-Phosphoadenylyl sulfate + Lactosylceramide <=> Adenosine 3',5'-bisphosphate + Lactosylceramide sulfate (R12960, EC 2.8.2.11). Catalysed by galactosylceramide sulfotransferase: GAL3ST1A, 102367311.
  Lactosylceramide sulfate <=> Gangliotriaosylceramide-II3 sulfate. UDP-N-acetyl-D-galactosamine + Lactosylceramide sulfate <=> UDP + Gangliotriaosylceramide-II3 sulfate (R12962, EC 2.4.1.92). Catalysed by (N-Acetylneuraminyl)-galactosylglucosylceramide N-acetylgalactosaminyltransferase: B4GALNT1B, B4GALNT1.
  Lactosylceramide sulfate <=> Gangliotriaosylceramide-II3 sulfate. Gangliotriaosylceramide-II3 sulfate + H2O <=> Lactosylceramide sulfate + N-Acetyl-D-galactosamine (R12963, EC 3.2.1.52). Catalysed by hexosaminidase: HEXB.
  Lactosylceramide <=> Lactosylceramide sulfate. Lactosylceramide sulfate + H2O <=> Lactosylceramide + Sulfate (R12961, EC 3.1.6.8). Catalysed by arylsulfatase A: 102345912, CLASRP, ARSA.
  Glutathione <=> Cys-Gly. Glutathione + H2O <=> Cys-Gly + L-Glutamate (R00494, EC 3.4.19.13). Catalysed by gamma-glutamyltranspeptidase / glutathione hydrolase: GGT7 (102351712); gamma-glutamyltranspeptidase / glutathione hydrolase / leukotriene-C4 hydrolase: GGT5 (102346851), 102347571.
  Cys-Gly <=> Glycine + L-Cysteine. Cys-Gly + H2O <=> L-Cysteine + Glycine (R00899, EC 3.4.11.1, 3.4.11.2). Catalysed by leucyl aminopeptidase: ZGC:152830 (102364748); aminopeptidase N: ANPEPB.1 (102367011); cytosol aminopeptidase: LAP3 (102346780).
  Glutathione <=> (5-L-Glutamyl)-L-amino acid. Glutathione + L-Amino acid <=> Cys-Gly + (5-L-Glutamyl)-L-amino acid (R01262, EC 2.3.2.2). Catalysed by gamma-glutamyltranspeptidase / glutathione hydrolase: GGT7; gamma-glutamyltranspeptidase / glutathione hydrolase / leukotriene-C4 hydrolase: GGT5, 102347571.
  (5-L-Glutamyl)-L-amino acid <=> 5-Oxoproline. (5-L-Glutamyl)-L-amino acid <=> 5-Oxoproline + L-Amino acid (R03749, EC 4.3.2.9). Catalysed by gamma-glutamylcyclotransferase: 102345575, GGCT.
  Glutathione <=> R-S-Glutathione. RX + Glutathione <=> Halide + R-S-Glutathione (R03522, EC 2.5.1.18). Catalysed by glutathione S-transferase: MGST2 (102345752), MGST3A (102348227), MGST1 (102348781), GSTO1 (102353285), GSTA.1 (102359351), 102363528, 102367628, 106703770; prostaglandin-H2 D-isomerase / glutathione transferase: HPGDS (102352378); glutathione S-transferase P: GSTP1 (102363583); glutathione transferase: LANCL1 (102363150).
  R-S-Glutathione <=> R-S-Cysteinylglycine. R-S-Glutathione + H2O <=> R-S-Cysteinylglycine + L-Glutamate (R03916, EC 2.3.2.2). Catalysed by gamma-glutamyltranspeptidase / glutathione hydrolase: GGT7; gamma-glutamyltranspeptidase / glutathione hydrolase / leukotriene-C4 hydrolase: GGT5, 102347571.
  R-S-Cysteinylglycine <=> S-Substituted L-cysteine. R-S-Cysteinylglycine + H2O <=> S-Substituted L-cysteine + Glycine (R04951, EC 3.4.11.1, 3.4.11.2). Catalysed by leucyl aminopeptidase: ZGC:152830; aminopeptidase N: ANPEPB.1; cytosol aminopeptidase: LAP3.
  S-Substituted L-cysteine <=> S-Substituted N-acetyl-L-cysteine. Acetyl-CoA + S-Substituted L-cysteine <=> CoA + S-Substituted N-acetyl-L-cysteine (R04950, EC 2.3.1.80). Catalysed by N-acetyltransferase 8: 102349209, 102349485, 102349767, 102351352, 102360089.
  Glutathione disulfide <=> Glutathione. 2 Glutathione + NADP+ <=> Glutathione disulfide + NADPH + H+ (R00115, EC 1.8.1.7). Catalysed by glutathione reductase (NADPH): GSR (102357139).
  Glutathione <=> 5-Oxoproline + Cys-Gly. Glutathione <=> Cys-Gly + 5-Oxoproline (R11861, EC 4.3.2.7). Catalysed by glutathione-specific gamma-glutamylcyclotransferase: CHAC2 (102345960), CHAC1 (102366437).
  Glutathione disulfide <=> Glutathione. Hydrogen peroxide + 2 Glutathione <=> Glutathione disulfide + 2 H2O (R00274, EC 1.11.1.9). Catalysed by glutathione peroxidase: GPX9 (102346689), GPX7 (102348531), GPX2 (102352196), GPX1 (102362841), GPX8 (102363934), GPX3 (102365790).
  Glutathione disulfide <=> Glutathione. Insulin + 2 Glutathione <=> Reduced insulin + Glutathione disulfide (R02824, EC 1.8.4.2). Catalysed by protein-disulfide reductase (glutathione): TXNDC12 (102357648).
  Glutathione disulfide <=> Glutathione. Lipid hydroperoxide + 2 Glutathione <=> Lipid + Glutathione disulfide + 2 H2O (R03167, EC 1.11.1.12). Catalysed by phospholipid-hydroperoxide glutathione peroxidase: 102346539, 102365140.
  Glutathione disulfide <=> Glutathione. Protein dithiol + Glutathione disulfide <=> Protein disulfide + 2 Glutathione (R03915, EC 1.8.4.2). Catalysed by protein-disulfide reductase (glutathione): TXNDC12.
  Glutathione disulfide <=> Glutathione. 2 Glutathione + ROOH <=> Glutathione disulfide + H2O + ROH (R12578, EC 1.11.1.27). Catalysed by peroxiredoxin 6: PRDX6.
  Lc4Cer <=> 3'-isoLM1. CMP-N-acetylneuraminate + Lc4Cer <=> CMP + 3'-isoLM1 (R06153, EC 2.4.3.6). Catalysed by N-acetyllactosaminide alpha-2,3-sialyltransferase (sialyltransferase 6): ST3GAL3B (102351151); beta-galactoside alpha-2,3-sialyltransferase (sialyltransferase 4C): ST3GAL4 (102362202).
  3'-isoLM1 <=> Fuc-3'-isoLM1. GDP-L-fucose + 3'-isoLM1 <=> GDP + Fuc-3'-isoLM1 (R06165, EC 2.4.1.65). Catalysed by galactoside 3(4)-fucosyltransferase 3: 102363620.
  Lc4Cer <=> IV2Fuc-Lc4Cer. GDP-L-fucose + Lc4Cer <=> GDP + IV2Fuc-Lc4Cer (R06156, EC 2.4.1.69). Catalysed by galactoside 2-L-fucosyltransferase 1/2: 102356194, FUT1 (102357968).
  IV2Fuc-Lc4Cer <=> IV2Fuc,III4Fuc-Lc4Cer. GDP-L-fucose + IV2Fuc-Lc4Cer <=> GDP + IV2Fuc,III4Fuc-Lc4Cer (R06163, EC 2.4.1.65). Catalysed by galactoside 3(4)-fucosyltransferase 3: 102363620.
  Type IB glycolipid <=> BLeb glycolipid. GDP-L-fucose + Type IB glycolipid <=> GDP + BLeb glycolipid (R06164, EC 2.4.1.65). Catalysed by galactoside 3(4)-fucosyltransferase 3: 102363620.
  (Gal)3 (Glc)1 (GlcNAc)1 (Cer)1 <=> Type IB glycolipid. GDP-L-fucose + G00038 <=> GDP + Type IB glycolipid (R06170, EC 2.4.1.69). Catalysed by galactoside 2-L-fucosyltransferase 1/2: 102356194, FUT1.
  Paragloboside <=> nLc5Cer. UDP-N-acetyl-D-glucosamine + Paragloboside <=> UDP + nLc5Cer (R05975, EC 2.4.1.149). Catalysed by N-acetyllactosaminide beta-1,3-N-acetylglucosaminyltransferase: B3GNT2B (102359554), 106704705; beta-1,3-N-acetylglucosaminyltransferase 3: B3GNT3 (102345207); beta-1,3-N-acetylglucosaminyltransferase 4: 102350925, B3GNT4 (102362021).
  nLc5Cer <=> nLc6Cer. UDP-D-galactose + nLc5Cer <=> UDP + nLc6Cer (R06033, EC 2.4.1.-). Catalysed by beta-1,4-galactosyltransferase 1: 102357329; beta-1,4-galactosyltransferase 3: SI:DKEY-199F5.8.
  nLc6Cer <=> (Gal)3 (Glc)1 (GlcNAc)3 (Cer)1. UDP-N-acetyl-D-glucosamine + nLc6Cer <=> UDP + G00077 (R06189, EC 2.4.1.150). Catalysed by N-acetyllactosaminide beta-1,6-N-acetylglucosaminyltransferase: GCNT2 (102366551).
  IV3Gala-nLc4-Cer <=> Type II B antigen. GDP-L-fucose + IV3Gala-nLc4-Cer <=> GDP + Type II B antigen (R06027, EC 2.4.1.-). Catalysed by galactoside 2-L-fucosyltransferase 1/2: 102356194, FUT1.
  Type II B antigen <=> III3,IV2Fuca,IV3Gala-nLc4-Cer. Type II B antigen + GDP-L-fucose <=> III3,IV2Fuca,IV3Gala-nLc4-Cer + GDP (R13174, EC 2.4.1.65). Catalysed by galactoside 3(4)-fucosyltransferase 3: 102363620.
  Paragloboside <=> IV2Fuc-nLc4Cer. GDP-L-fucose + Paragloboside <=> GDP + IV2Fuc-nLc4Cer (R06024, EC 2.4.1.69). Catalysed by galactoside 2-L-fucosyltransferase 1/2: 102356194, FUT1.
  IV2Fuc-nLc4Cer <=> III3,IV2Fuc-nLc4Cer. GDP-L-fucose + IV2Fuc-nLc4Cer <=> GDP + III3,IV2Fuc-nLc4Cer (R06095, EC 2.4.1.152, 2.4.1.65, 2.4.1.-). Catalysed by galactoside 3(4)-fucosyltransferase 3: 102363620; 4-galactosyl-N-acetylglucosaminide 3-alpha-L-fucosyltransferase: FUT9A (102347013); galactoside alpha-1,3-fucosyltransferase 4: FUT4 (102348593).
  Paragloboside <=> III3Fuc-nLc4Cer. GDP-L-fucose + Paragloboside <=> GDP + III3Fuc-nLc4Cer (R06025, EC 2.4.1.152, 2.4.1.65, 2.4.1.-). Catalysed by galactoside 3(4)-fucosyltransferase 3: 102363620; 4-galactosyl-N-acetylglucosaminide 3-alpha-L-fucosyltransferase: FUT9A; galactoside alpha-1,3-fucosyltransferase 4: FUT4.
  Paragloboside <=> IV4Gala-nLc4-Cer. UDP-D-galactose + Paragloboside <=> UDP + IV4Gala-nLc4-Cer (R11375, EC 2.4.1.228). Catalysed by lactosylceramide 4-alpha-galactosyltransferase: A4GALT.
  L-Fucose <=> L-Fucono-1,5-lactone. L-Fucose + NAD+ <=> L-Fucono-1,5-lactone + NADH + H+ (R08926, EC 1.1.1.122). Catalysed by D-threo-aldose 1-dehydrogenase: HSD17B14.
  Dolichyl diphosphate <=> Dolichyl phosphate. Dolichyl diphosphate + H2O <=> Dolichyl phosphate + Orthophosphate (R01004, EC 3.6.1.43). Catalysed by dolichyldiphosphatase: DOLPP1 (102350950).
  Peptide <=> L-Proline. Peptide + H2O <=> L-Proline + Peptide (R00135, EC 3.4.11.5). Catalysed by cytosol aminopeptidase: LAP3.
  Pyridoxal <=> Pyridoxal phosphate. Pyridoxal phosphate + H2O <=> Pyridoxal + Orthophosphate (R00173, EC 3.1.3.74). Catalysed by pyridoxal phosphatase: PDXP; pyridoxal phosphate phosphatase PHOSPHO2: PHOSPHO2.
  P1,P3-Bis(5'-adenosyl) triphosphate <=> ADP. P1,P3-Bis(5'-adenosyl) triphosphate + H2O <=> ADP + AMP (R00187, EC 3.6.1.29). Catalysed by bis(5'-adenosyl)-triphosphatase: FHIT (102354340); ectonucleotide pyrophosphatase/phosphodiesterase family member 4: ENPP4 (102351069).
  4-Hydroxy-2-oxoglutarate <=> Glyoxylate. 4-Hydroxy-2-oxoglutarate <=> Pyruvate + Glyoxylate (R00470, EC 4.1.3.16). Catalysed by 4-hydroxy-2-oxoglutarate aldolase: HOGA1.
  L-Asparagine <=> L-Aspartate. L-Asparagine + H2O <=> L-Aspartate + Ammonia (R00485, EC 3.5.1.1). Catalysed by L-asparaginase / beta-aspartyl-peptidase: ASRGL1 (102356555).
  ITP <=> IDP. ITP + H2O <=> IDP + Orthophosphate (R00719, EC 3.6.1.5). Catalysed by apyrase: ENTPD3, ENTPD8, ENTPD1.
  IDP <=> IMP. IDP + H2O <=> IMP + Orthophosphate (R00961, EC 3.6.1.5, 3.6.1.6, 3.6.1.64). Catalysed by apyrase: ENTPD3, ENTPD8, ENTPD1; ectonucleoside triphosphate diphosphohydrolase 5/6: ENTPD6, ENTPD5A; soluble calcium-activated nucleotidase 1: CANT1; ectonucleoside triphosphate diphosphohydrolase 4: ENTPD4; U8 snoRNA-decapping enzyme: ZGC:103759 (102358340).
  ITP <=> IMP. ITP + H2O <=> IMP + Diphosphate (R00720, EC 3.6.1.66). Catalysed by XTP/dITP diphosphohydrolase: ITPA.
  ITP <=> IDP. ATP + IDP <=> ADP + ITP (R00722, EC 2.7.4.6). Catalysed by nucleoside-diphosphate kinase: NME3, NME6, NME7, 102363061, NME4; adenylate/nucleoside-diphosphate kinase: AK9.
  Ethanol <=> Acetaldehyde. Ethanol + NADP+ <=> Acetaldehyde + NADPH + H+ (R00746, EC 1.1.1.2). Catalysed by alcohol dehydrogenase (NADP+): AKR1A1A, AKR1A1B.
  Ethanol <=> Acetaldehyde. Ethanol + NAD+ <=> Acetaldehyde + NADH + H+ (R00754, EC 1.1.1.1). Catalysed by S-(hydroxymethyl)glutathione dehydrogenase / alcohol dehydrogenase: 102353592, 102353852, 102354116.
  D-Sorbitol <=> D-Fructose. D-Sorbitol + NAD+ <=> D-Fructose + NADH + H+ (R00875, EC 1.1.1.14). Catalysed by L-iditol 2-dehydrogenase: SORD.
  Dolichyl phosphate D-mannose <=> GDP-mannose + Dolichyl phosphate. GDP-mannose + Dolichyl phosphate <=> GDP + Dolichyl phosphate D-mannose (R01009, EC 2.4.1.83). Catalysed by dolichol-phosphate mannosyltransferase: DPM1 (102352417); dolichol phosphate-mannose biosynthesis regulatory protein: DPM2; dolichol-phosphate mannosyltransferase subunit 3: DPM3 (102359635).
  D-Ribose <=> D-Ribose 5-phosphate. ATP + D-Ribose <=> ADP + D-Ribose 5-phosphate (R01051, EC 2.7.1.15). Catalysed by ribokinase: RBKS (102349347).
  ADP-ribose <=> D-Ribose 5-phosphate. ADP-ribose + H2O <=> AMP + D-Ribose 5-phosphate (R01054, EC 3.6.1.13, 3.6.1.53). Catalysed by manganese-dependent ADP-ribose/CDP-alcohol diphosphatase: ADPRM (102354487); ADP-ribose diphosphatase / 8-oxo-dGDP phosphatase / ADP-D-ribose pyrophosphorylase: NUDT5 (102359306); ADP-ribose diphosphatase: NUDT9 (102357125).
  Histamine <=> L-Histidine. L-Histidine <=> Histamine + CO2 (R01167, EC 4.1.1.22). Catalysed by histidine decarboxylase: HDC (102353176).
  2-Oxosuccinamate <=> Oxaloacetate. 2-Oxosuccinamate + H2O <=> Oxaloacetate + Ammonia (R00348, EC 3.5.1.3). Catalysed by omega-amidase: NIT2.
  Acyl-[acyl-carrier protein] <=> trans-2,3-Dehydroacyl-[acyl-carrier protein]. Acyl-[acyl-carrier protein] + NADP+ <=> trans-2,3-Dehydroacyl-[acyl-carrier protein] + NADPH + H+ (R01404, EC 1.3.1.-). Catalysed by fatty acid synthase, animal type: FASN; mitochondrial enoyl-[acyl-carrier protein] reductase / trans-2-enoyl-CoA reductase: 102354084, MECR.
  D-Xylose <=> D-Xylonolactone. D-Xylose + NADP+ <=> D-Xylonolactone + NADPH + H+ (R01430, EC 1.1.1.179). Catalysed by dihydrodiol dehydrogenase / D-xylose 1-dehydrogenase (NADP): DHDH (102353287).
  D-Xylose <=> Xylitol. Xylitol + NADP+ <=> D-Xylose + NADPH + H+ (R01431, EC 1.1.1.21). Catalysed by aldehyde reductase: AKR1B1.
  Cob(I)alamin <=> Cobamide coenzyme. ATP + Cob(I)alamin <=> Triphosphate + Cobamide coenzyme (R01492, EC 2.5.1.17). Catalysed by cob(I)alamin adenosyltransferase: MMAB.
  Deoxycytidine <=> dCMP. dCMP + H2O <=> Deoxycytidine + Orthophosphate (R01664, EC 3.1.3.5, 3.1.3.89). Catalysed by 5'-nucleotidase: NT5M; 5'-deoxynucleotidase: HDDC2; 5'-nucleotidase: NT5E.
  Deoxycytidine <=> dCMP. ATP + Deoxycytidine <=> ADP + dCMP (R01666, EC 2.7.1.74). Catalysed by deoxycitidine/deoxyadenosine/deoxyguanosine kinase: ZGC:110540, DCK.
  Butanoic acid <=> Butanoyl-CoA. ATP + Butanoic acid + CoA <=> AMP + Diphosphate + Butanoyl-CoA (R01176, EC 6.2.1.2). Catalysed by medium-chain acyl-CoA synthetase: ACSM3 (102348417).
  Pyridoxal <=> 4-Pyridoxate. Pyridoxal + Oxygen + H2O <=> 4-Pyridoxate + Hydrogen peroxide (R01709, EC 1.2.3.1). Catalysed by aldehyde oxidase: AOX1, 102358967.
  Pyridoxal <=> Pyridoxamine. Pyridoxamine + H2O + Oxygen <=> Pyridoxal + Ammonia + Hydrogen peroxide (R01710, EC 1.4.3.5). Catalysed by pyridoxamine 5'-phosphate oxidase: PNPO.
  Pyridoxal <=> Pyridoxine. Pyridoxine + Oxygen <=> Pyridoxal + Hydrogen peroxide (R01711, EC 1.4.3.5). Catalysed by pyridoxamine 5'-phosphate oxidase: PNPO.
  (R)-S-Lactoylglutathione <=> (R)-Lactate. (R)-S-Lactoylglutathione + H2O <=> Glutathione + (R)-Lactate (R01736, EC 3.1.2.6). Catalysed by hydroxyacylglutathione hydrolase: HAGH (102365938).
  D-Sorbitol <=> alpha-D-Glucose. D-Sorbitol + NADP+ <=> alpha-D-Glucose + NADPH + H+ (R01787, EC 1.1.1.21). Catalysed by aldehyde reductase: AKR1B1.
  Sedoheptulose <=> Sedoheptulose 7-phosphate. ATP + Sedoheptulose <=> ADP + Sedoheptulose 7-phosphate (R01844, EC 2.7.1.14). Catalysed by sedoheptulokinase: SHPK (102361860).
  D-Glucosamine <=> D-Glucosamine 6-phosphate. ATP + D-Glucosamine <=> ADP + D-Glucosamine 6-phosphate (R01961, EC 2.7.1.1). Catalysed by hexokinase: HK3, HK2, HKDC1, HK1.
  Histamine <=> Imidazole-4-acetaldehyde. Histamine + Oxygen + H2O <=> Imidazole-4-acetaldehyde + Ammonia + Hydrogen peroxide (R02150, EC 1.4.3.22). Catalysed by diamine oxidase: AOC1.
  Imidazole-4-acetaldehyde <=> Imidazole-4-acetate. Imidazole-4-acetaldehyde + NAD+ + H2O <=> Imidazole-4-acetate + NADH + H+ (R04065, EC 1.2.1.3). Catalysed by aldehyde dehydrogenase (NAD+): ALDH3A2B, ALDH1B1, ALDH16A1, ALDH2; aldehyde dehydrogenase family 9 member A1: ALDH9A1A.1; aldehyde dehydrogenase family 7 member A1: ALDH7A1.
  Histamine <=> N-Methylhistamine. S-Adenosyl-L-methionine + Histamine <=> S-Adenosyl-L-homocysteine + N-Methylhistamine (R02155, EC 2.1.1.8). Catalysed by histamine N-methyltransferase: HNMT (102356420), 102356694, 102361094, 102365060, 102365327, 106703836.
  N-Methylhistamine <=> Methylimidazole acetaldehyde. N-Methylhistamine + H2O + Oxygen <=> Methylimidazole acetaldehyde + Ammonia + Hydrogen peroxide (R04674, EC 1.4.3.22, 1.4.3.4). Catalysed by monoamine oxidase: 102349352, MAOA, 102352327, SI:CH211-127I16.2; diamine oxidase: AOC1.
  Methylimidazole acetaldehyde <=> Methylimidazoleacetic acid. Methylimidazole acetaldehyde + NAD+ + H2O <=> Methylimidazoleacetic acid + NADH + H+ (R04996, EC 1.2.1.5). Catalysed by aldehyde dehydrogenase (NAD(P)+): ALDH3B1.
